Organism: Bos taurus
Category: Metabolic

## Description
A triglyceride (TG, triacylglycerol, TAG, or triacylglyceride) is an ester derived from glycerol and three fatty acids. Triglycerides are the main constituents of body fat in humans and other animals, as well as vegetable fat. They are also present in the blood to enable the bidirectional transference of adipose fat and blood glucose from the liver, and are a major component of human skin oils (Wikipedia). De novo biosynthesis of triglycerides is also known as the phosphatidic acid pathway, and it is mainly associated with the liver and adipose tissue. All membrane-localized enzymes are coloured dark green in the image. First, dihydroxyacetone phosphate (or glycerone phosphate) from glycolysis is used by the cytosolic enzyme glycerol-3-phosphate dehydrogenase [NAD(+)] to synthesize sn-glycerol 3-phosphate. Second, the mitochondrial outer membrane enzyme glycerol-3-phosphate acyltransferase esterifies an acyl-group to the sn-1 position of sn-glycerol 3-phosphate to form 1-acyl-sn-glycerol 3-phosphate (lysophosphatidic acid or LPA). The next three steps are localized to the endoplasmic reticulum membrane. The enzyme 1-acyl-sn-glycerol-3-phosphate acyltransferase converts LPA into phosphatidic acid (1,2-diacyl-sn-glycerol 3-phosphate) by esterifying an acyl-group to the sn-2 position of the glycerol backbone. Next, magnesium-dependent phosphatidate phosphatase catalyzes the conversion of phosphatidic acid into diacylglycerol. Last, the enzyme diacylglycerol O-acyltransferase synthesizes triacylglycerol from diacylglycerol and a fatty acyl-CoA.

## Reactions
1. NADH + Dihydroxyacetone phosphate + Hydrogen Ion => NAD + Glycerol 3-phosphate; enzyme: Glycerol-3-phosphate dehydrogenase [NAD(+)], cytoplasmic (GPD1)
2. Docosanoyl-CoA + Glycerol 3-phosphate => Coenzyme A + LPA(22:0/0:0); enzyme: Dihydroxyacetone phosphate acyltransferase (GNPAT)
3. Transport: LPA(22:0/0:0) [Mitochondrial Outer Membrane] => LPA(22:0/0:0) [Endoplasmic Reticulum Membrane]
4. Osbondoyl-CoA + LPA(22:0/0:0) => Coenzyme A + PA(22:0/22:5(4Z,7Z,10Z,13Z,16Z)); enzyme: 1-acyl-sn-glycerol-3-phosphate acyltransferase alpha (AGPAT1)
5. Water + PA(22:0/22:5(4Z,7Z,10Z,13Z,16Z)) => DG(22:0/22:5(4Z,7Z,10Z,13Z,16Z)/0:0) + Phosphate; enzyme: Lipin 1 (LPIN1)
6. DG(22:0/22:5(4Z,7Z,10Z,13Z,16Z)/0:0) + Osbondoyl-CoA => Coenzyme A + TG(22:0/22:5(4Z,7Z,10Z,13Z,16Z)/22:5(4Z,7Z,10Z,13Z,16Z)); enzyme: Diacylglycerol O-acyltransferase 1 (DGAT1)

## Linked pathways
Glycolysis via Dihydroxyacetone phosphate

## Proteins
Glycerol-3-phosphate dehydrogenase [NAD(+)], cytoplasmic (GPD1, Q5EA88); Dihydroxyacetone phosphate acyltransferase (GNPAT, A4IF87); Lipin 1 (LPIN1, E1BPE8); Diacylglycerol O-acyltransferase 1 (DGAT1, Q8MK44); 1-acyl-sn-glycerol-3-phosphate acyltransferase alpha (AGPAT1, Q95JH2)

## Metabolites
Coenzyme A; DG(22:0/22:5(4Z,7Z,10Z,13Z,16Z)/0:0); Dihydroxyacetone phosphate; Docosanoyl-CoA; Glycerol 3-phosphate; Hydrogen Ion; LPA(22:0/0:0); NAD; NADH; Osbondoyl-CoA; PA(22:0/22:5(4Z,7Z,10Z,13Z,16Z)); Phosphate; TG(22:0/22:5(4Z,7Z,10Z,13Z,16Z)/22:5(4Z,7Z,10Z,13Z,16Z)); Water

Pathway: De Novo Triacylglycerol Biosynthesis TG(22:0/22:5(4Z,7Z,10Z,13Z,16Z)/22:5(4Z,7Z,10Z,13Z,16Z)) (SMP0077016, PW078032)